GCA_000165735.1 (dienerlab/2026_strain_course): oleate biosynthesis IV (anaerobic)
Organism: an organism or community that the file does not name
60 reactions and 4 genes.

1. Butyryl-[acyl-carrier protein]:malonyl-CoA C-acyltransferase(decarboxylating, oxoacyl- and enoyl-reducing), EC 2.3.1.85, 2.3.1.86
   H+ + NADH + But-2-enoyl-[acyl-carrier protein] -> NAD + Butyryl-ACP  (cytosol)
   Genes: GL538208_1_295

2. butyryl-[acyl-carrier protein]:malonyl-[acyl-carrier-protein] C-acyltransferase (decarboxylating), EC 2.3.1.179, 2.3.1.41
   H+ + Butyryl-ACP + Malonyl-acyl-carrierprotein- -> CO2 + 3-Oxohexanoyl-[acp] + ACP  (cytosol)
   Genes: GL538181_1_27 or GL538181_1_30 or GL538181_1_32 or GL538208_1_295

3. (3R)-3-Hydroxyhexanoyl-[acyl-carrier-protein]:NADP+ oxidoreductase, EC 1.1.1.100
   NADP + D-3-Hydroxyhexanoyl-[acp] <-> H+ + NADPH + 3-Oxohexanoyl-[acp]  (cytosol)
   Genes: GL538181_1_30 or GL538208_1_295

4. Dodecanoyl-[acyl-carrier protein]:malonyl-CoA C-acyltransferase(decarboxylating, oxoacyl- and enoyl-reducing), EC 2.3.1.85, 2.3.1.86
   H+ + NADH + (2E)-Dodecenoyl-[acp] -> NAD + Dodecanoyl-ACP  (cytosol)
   Genes: GL538208_1_295

5. dodecanoyl-[acyl-carrier-protein]:malonyl-[acyl-carrier-protein] C-acyltransferase (decarboxylating), EC 2.3.1.179, 2.3.1.41
   H+ + Dodecanoyl-ACP + Malonyl-acyl-carrierprotein- -> CO2 + 3-oxotetradecanoyl-acp + ACP  (cytosol)
   Genes: GL538181_1_27 or GL538181_1_30 or GL538181_1_32 or GL538208_1_295

6. (3R)-3-Hydroxytetradecanoyl-[acyl-carrier-protein]:NADP+ oxidoreductase, EC 1.1.1.100
   NADP + HMA <-> H+ + NADPH + 3-oxotetradecanoyl-acp  (cytosol)
   Genes: GL538181_1_30 or GL538208_1_295

7. (3R)-3-Hydroxybutanoyl-[acyl-carrier-protein] hydro-lyase, EC 2.3.1.85, 2.3.1.86
   D-3-Hydroxyhexanoyl-[acp] <-> H2O + (2E)-Hexenoyl-[acp]  (cytosol)
   Genes: GL538181_1_30 or GL538208_1_295

8. Hexanoyl-[acyl-carrier protein]:malonyl-CoA C-acyltransferase(decarboxylating, oxoacyl- and enoyl-reducing), EC 2.3.1.85, 2.3.1.86
   H+ + NADH + (2E)-Hexenoyl-[acp] -> NAD + Hexanoyl-ACP  (cytosol)
   Genes: GL538208_1_295

9. hexanoyl-[acyl-carrier protein]:malonyl-[acyl-carrier-protein] C-acyltransferase (decarboxylating), EC 2.3.1.179, 2.3.1.41
   H+ + Hexanoyl-ACP + Malonyl-acyl-carrierprotein- -> CO2 + 3-oxooctanoyl-acp + ACP  (cytosol)
   Genes: GL538181_1_27 or GL538181_1_30 or GL538181_1_32 or GL538208_1_295

10. (3R)-3-Hydroxyoctanoyl-[acyl-carrier-protein]:NADP+ oxidoreductase, EC 1.1.1.100
   NADP + (R)-3-Hydroxyoctanoyl-[acyl-carrier protein] <-> H+ + NADPH + 3-oxooctanoyl-acp  (cytosol)
   Genes: GL538181_1_30 or GL538208_1_295

11. (3R)-3-Hydroxypalmitoyl-[acyl-carrier-protein] hydro-lyase, EC 2.3.1.85, 2.3.1.86
   R-3-hydroxypalmitoyl-acyl-carrierprotein- <-> H2O + (2E)-Hexadecenoyl-[acp]  (cytosol)
   Genes: GL538181_1_30 or GL538208_1_295

12. Hexadecanoyl-[acyl-carrier protein]:malonyl-CoA C-acyltransferase(decarboxylating, oxoacyl- and enoyl-reducing), EC 2.3.1.85, 2.3.1.86
   H+ + NADH + (2E)-Hexadecenoyl-[acp] -> NAD + hexadecanoyl-acp  (cytosol)
   Genes: GL538208_1_295

13. (3R)-3-Hydroxybutanoyl-[acyl-carrier-protein] hydro-lyase, EC 2.3.1.85, 2.3.1.86
   (R)-3-Hydroxyoctanoyl-[acyl-carrier protein] -> H2O + (2E)-Octenoyl-[acp]  (cytosol)
   Genes: GL538181_1_30 or GL538208_1_295

14. Octanoyl-[acyl-carrier protein]:malonyl-CoA C-acyltransferase(decarboxylating, oxoacyl- and enoyl-reducing), EC 2.3.1.85, 2.3.1.86
   H+ + NADH + (2E)-Octenoyl-[acp] -> NAD + Octanoyl-ACP  (cytosol)
   Genes: GL538208_1_295

15. Octanoyl-[acyl-carrier protein]:malonyl-[acyl-carrier-protein] C-acyltransferase (decarboxylating), EC 2.3.1.179, 2.3.1.41
   H+ + Octanoyl-ACP + Malonyl-acyl-carrierprotein- -> CO2 + 3-oxodecanoyl-acp + ACP  (cytosol)
   Genes: GL538181_1_27 or GL538181_1_30 or GL538181_1_32 or GL538208_1_295

16. (3R)-3-Hydroxydecanoyl-[acyl-carrier-protein]:NADP+ oxidoreductase, EC 1.1.1.100
   H+ + NADPH + 3-oxodecanoyl-acp -> NADP + (R)-3-Hydroxydecanoyl-[acyl-carrier protein]  (cytosol)
   Genes: GL538181_1_30 or GL538208_1_295

17. (3R)-3-Hydroxybutanoyl-[acyl-carrier-protein] hydro-lyase, EC 2.3.1.85, 2.3.1.86
   (R)-3-Hydroxydecanoyl-[acyl-carrier protein] <-> H2O + (2E)-Decenoyl-[acp]  (cytosol)
   Genes: GL538181_1_30 or GL538208_1_295

18. Decanoyl-[acyl-carrier protein]:malonyl-CoA C-acyltransferase(decarboxylating, oxoacyl- and enoyl-reducing), EC 2.3.1.85, 2.3.1.86
   H+ + NADH + (2E)-Decenoyl-[acp] -> NAD + Decanoyl-ACP  (cytosol)
   Genes: GL538208_1_295

19. Decanoyl-[acyl-carrier protein]:malonyl-[acyl-carrier-protein] C-acyltransferase (decarboxylating), EC 2.3.1.179, 2.3.1.41
   H+ + Decanoyl-ACP + Malonyl-acyl-carrierprotein- -> CO2 + 3-oxododecanoyl-acp + ACP  (cytosol)
   Genes: GL538181_1_27 or GL538181_1_30 or GL538181_1_32 or GL538208_1_295

20. (3R)-3-Hydroxydodecanoyl-[acyl-carrier-protein]:NADP+ oxidoreductase, EC 1.1.1.100
   NADP + D-3-Hydroxydodecanoyl-[acp] <-> H+ + NADPH + 3-oxododecanoyl-acp  (cytosol)
   Genes: GL538181_1_30 or GL538208_1_295

21. (3R)-3-Hydroxypalmitoyl-[acyl-carrier-protein] hydro-lyase, EC 2.3.1.85, 2.3.1.86
   HMA <-> H2O + (2E)-Tetradecenoyl-[acp]  (cytosol)
   Genes: GL538181_1_30 or GL538208_1_295

22. Tetradecanoyl-[acyl-carrier protein]:malonyl-CoA C-acyltransferase(decarboxylating, oxoacyl- and enoyl-reducing), EC 2.3.1.85, 2.3.1.86
   H+ + NADH + (2E)-Tetradecenoyl-[acp] -> NAD + Myristoyl-ACP  (cytosol)
   Genes: GL538208_1_295

23. Tetradecanoyl-[acyl-carrier protein]:malonyl-[acyl-carrier-protein] C-acyltransferase (decarboxylating), EC 2.3.1.179, 2.3.1.41
   H+ + Myristoyl-ACP + Malonyl-acyl-carrierprotein- -> CO2 + 3-oxohexadecanoyl-acp + ACP  (cytosol)
   Genes: GL538181_1_27 or GL538181_1_30 or GL538181_1_32 or GL538208_1_295

24. (3R)-3-Hydroxypalmitoyl-[acyl-carrier-protein]:NADP+ oxidoreductase, EC 1.1.1.100
   NADP + R-3-hydroxypalmitoyl-acyl-carrierprotein- <-> H+ + NADPH + 3-oxohexadecanoyl-acp  (cytosol)
   Genes: GL538181_1_30 or GL538208_1_295

25. (3R)-3-Hydroxybutanoyl-[acyl-carrier protein]:NADP+ oxidoreductase, EC 1.1.1.100
   NADP + (R)-3-Hydroxybutanoyl-[acyl-carrier protein] <-> H+ + NADPH + Acetoacetyl-ACP  (cytosol)
   Genes: GL538181_1_30 or GL538208_1_295

26. Acyl-[acyl-carrier-protein]:malonyl-[acyl-carrier-protein] C-acyltransferase (decarboxylating), EC 2.3.1.179, 2.3.1.41
   H+ + Malonyl-acyl-carrierprotein- + Acetyl-ACP -> CO2 + Acetoacetyl-ACP + ACP  (cytosol)
   Genes: GL538181_1_27 or GL538181_1_30 or GL538181_1_32 or GL538208_1_295

27. 4-methyl-3-oxo-hexanoyl-ACP:NADP+ oxidoreductase, EC 1.1.1.100
   H+ + NADPH + 4-methyl-3-oxo-hexanoyl-ACP <-> NADP + 4-methyl-3-hydroxy-hexanoyl-ACP  (cytosol)
   Genes: GL538181_1_30

28. 6-methyl-3-oxo-octanoyl-ACP:NADP+ oxidoreductase, EC 1.1.1.100
   H+ + NADPH + 6-methyl-3-oxo-octanoyl-ACP <-> NADP + 6-methyl-3-hydroxy-octanoyl-ACP  (cytosol)
   Genes: GL538181_1_30

29. 8-methyl-3-oxo-decanoyl-ACP:NADP+ oxidoreductase, EC 1.1.1.100
   H+ + NADPH + 8-methyl-3-oxo-decanoyl-ACP <-> NADP + 8-methyl-3-hydroxy-decanoyl-ACP  (cytosol)
   Genes: GL538181_1_30

30. 10-methyl-3-oxo-dodecanoyl-ACP:NADP+ oxidoreductase, EC 1.1.1.100
   H+ + NADPH + 10-methyl-3-oxo-dodecanoyl-ACP <-> NADP + 10-methyl-3-hydroxy-dodecanoyl-ACP  (cytosol)
   Genes: GL538181_1_30

31. 12-methyl-3-oxo-tetra-decanoyl-ACP:NADP+ oxidoreductase, EC 1.1.1.100
   H+ + NADPH + 12-methyl-3-oxo-tetra-decanoyl-ACP <-> NADP + 12-methyl-3-hydroxy-tetra-decanoyl-ACP  (cytosol)
   Genes: GL538181_1_30

32. 14-methyl-3-oxo-hexa-decanoyl-ACP:NADP+ oxidoreductase, EC 1.1.1.100
   H+ + NADPH + 14-methyl-3-oxo-hexa-decanoyl-ACP <-> NADP + 14-methyl-3-hydroxy-hexa-decanoyl-ACP  (cytosol)
   Genes: GL538181_1_30

33. 5-methyl-3-oxo-hexanoyl-ACP:NADP+ oxidoreductase, EC 1.1.1.100
   H+ + NADPH + 5-methyl-3-oxo-hexanoyl-ACP <-> NADP + 5-methyl-3-hydroxy-hexanoyl-ACP  (cytosol)
   Genes: GL538181_1_30

34. 7-methyl-3-oxo-octanoyl-ACP:NADP+ oxidoreductase, EC 1.1.1.100
   H+ + NADPH + 7-methyl-3-oxo-octanoyl-ACP <-> NADP + 7-methyl-3-hydroxy-octanoyl-ACP  (cytosol)
   Genes: GL538181_1_30

35. 9-methyl-3-oxo-decanoyl-ACP:NADP+ oxidoreductase, EC 1.1.1.100
   H+ + NADPH + 9-methyl-3-oxo-decanoyl-ACP <-> NADP + 9-methyl-3-hydroxy-decanoyl-ACP  (cytosol)
   Genes: GL538181_1_30

36. 11-methyl-3-oxo-dodecanoyl-ACP:NADP+ oxidoreductase, EC 1.1.1.100
   H+ + NADPH + 11-methyl-3-oxo-dodecanoyl-ACP <-> NADP + 11-methyl-3-hydroxy-dodecanoyl-ACP  (cytosol)
   Genes: GL538181_1_30

37. 13-methyl-3-oxo-tetra-decanoyl-ACP:NADP+ oxidoreductase, EC 1.1.1.100
   H+ + NADPH + 13-methyl-3-oxo-tetra-decanoyl-ACP <-> NADP + 13-methyl-3-hydroxy-tetra-decanoyl-ACP  (cytosol)
   Genes: GL538181_1_30

38. 15-methyl-3-oxo-hexa-decanoyl-ACP:NADP+ oxidoreductase, EC 1.1.1.100
   H+ + NADPH + 15-methyl-3-oxo-hexa-decanoyl-ACP <-> NADP + 15-methyl-3-hydroxy-hexa-decanoyl-ACP  (cytosol)
   Genes: GL538181_1_30

39. 4-methyl-3-oxo-pentanoyl-ACP:NADP+ oxidoreductase, EC 1.1.1.100
   H+ + NADPH + 4-methyl-3-oxo-pentanoyl-ACP <-> NADP + 4-methyl-3-hydroxy-pentanoyl-ACP  (cytosol)
   Genes: GL538181_1_30

40. 6-methyl-3-oxo-heptanoyl-ACP:NADP+ oxidoreductase, EC 1.1.1.100
   H+ + NADPH + 6-methyl-3-oxo-heptanoyl-ACP <-> NADP + 6-methyl-3-hydroxy-heptanoyl-ACP  (cytosol)
   Genes: GL538181_1_30

41. 8-methyl-3-oxo-nonanoyl-ACP:NADP+ oxidoreductase, EC 1.1.1.100
   H+ + NADPH + 8-methyl-3-oxo-nonanoyl-ACP <-> NADP + 8-methyl-3-hydroxy-nonanoyl-ACP  (cytosol)
   Genes: GL538181_1_30

42. 10-methyl-3-oxo-undecanoyl-ACP:NADP+ oxidoreductase, EC 1.1.1.100
   H+ + NADPH + 10-methyl-3-oxo-undecanoyl-ACP <-> NADP + 10-methyl-3-hydroxy-undecanoyl-ACP  (cytosol)
   Genes: GL538181_1_30

43. 12-methyl-3-oxo-tridecanoyl-ACP:NADP+ oxidoreductase, EC 1.1.1.100
   H+ + NADPH + 12-methyl-3-oxo-tridecanoyl-ACP <-> NADP + 12-methyl-3-hydroxy-tridecanoyl-ACP  (cytosol)
   Genes: GL538181_1_30

44. 14-methyl-3-oxo-pentadecanoyl-ACP:NADP+ oxidoreductase, EC 1.1.1.100
   H+ + NADPH + 14-methyl-3-oxo-pentadecanoyl-ACP <-> NADP + 14-methyl-3-hydroxy-pentadecanoyl-ACP  (cytosol)
   Genes: GL538181_1_30

45. 3-Hydroxyoctodecanoyl-ACP:NADP+ oxidoreductase, EC 1.1.1.100
   H+ + NADPH + 3-Oxooctodecanoyl-ACP <-> NADP + 3-Hydroxyoctodecanoyl-ACP  (cytosol)
   Genes: GL538181_1_30

46. 3-oxoacyl-[acyl-carrier-protein] synthase (n-C12:1), EC 2.3.1.179, 2.3.1.41
   H+ + Malonyl-acyl-carrierprotein- + cis-dec-3-enoyl-[acyl-carrier protein] -> CO2 + ACP + 3-oxo-cis-dodec-5-enoyl-[acyl-carrier protein]  (cytosol)
   Genes: GL538181_1_27

47. 3-oxoacyl-[acyl-carrier-protein] reductase (n-C12:1), EC 1.1.1.100
   H+ + NADPH + 3-oxo-cis-dodec-5-enoyl-[acyl-carrier protein] <-> NADP + (R)-3-hydroxy-cis-dodec-5-enoyl-[acyl-carrier protein]  (cytosol)
   Genes: GL538181_1_30

48. 3-oxoacyl-[acyl-carrier-protein] synthase (n-C14:1), EC 2.3.1.179, 2.3.1.41
   H+ + Malonyl-acyl-carrierprotein- + cis-dodec-5-enoyl-[acyl-carrier protein] -> CO2 + ACP + 3-oxo-cis-myristol-7-eoyl-[acyl-carrier protein]  (cytosol)
   Genes: GL538181_1_27

49. 3-oxoacyl-[acyl-carrier-protein] reductase (n-C14:1), EC 1.1.1.100
   H+ + NADPH + 3-oxo-cis-myristol-7-eoyl-[acyl-carrier protein] <-> NADP + (R)-3-hydroxy-cis-myristol-7-eoyl-[acyl-carrier protein]  (cytosol)
   Genes: GL538181_1_30

50. 3-oxoacyl-[acyl-carrier-protein] synthase (n-C16:1), EC 2.3.1.179, 2.3.1.41
   H+ + Malonyl-acyl-carrierprotein- + Tetradecenoyl-ACP -> CO2 + ACP + 3-oxo-cis-palm-9-eoyl-[acyl-carrier protein]  (cytosol)
   Genes: GL538181_1_27

51. 3-oxoacyl-[acyl-carrier-protein] reductase (n-C16:1), EC 1.1.1.100
   H+ + NADPH + 3-oxo-cis-palm-9-eoyl-[acyl-carrier protein] <-> NADP + (R)-3-hydroxy-cis-palm-9-eoyl-[acyl-carrier protein]  (cytosol)
   Genes: GL538181_1_30

52. 3-oxoacyl-[acyl-carrier-protein] synthase (n-C18:0), EC 2.3.1.179, 2.3.1.41
   H+ + Malonyl-acyl-carrierprotein- + Palmitoyl-ACP -> CO2 + ACP + 3-Oxooctadecanoyl-[acyl-carrier protein]  (cytosol)
   Genes: GL538181_1_27

53. 3-oxoacyl-[acyl-carrier-protein] reductase (n-C18:0), EC 1.1.1.100
   H+ + NADPH + 3-Oxooctadecanoyl-[acyl-carrier protein] <-> NADP + R-3-Hydroxyoctadecanoyl-acyl-carrierprotein-  (cytosol)
   Genes: GL538181_1_30

54. 3-oxoacyl-[acyl-carrier-protein] synthase (n-C18:1), EC 2.3.1.179, 2.3.1.41
   H+ + Malonyl-acyl-carrierprotein- + Hexadecenoyl-ACP -> CO2 + ACP + 3-oxo-cis-vacc-11-enoyl-[acyl-carrier protein]  (cytosol)
   Genes: GL538181_1_27

55. 3-oxoacyl-[acyl-carrier-protein] reductase (n-C18:1), EC 1.1.1.100
   H+ + NADPH + 3-oxo-cis-vacc-11-enoyl-[acyl-carrier protein] <-> NADP + (R)-3-hydroxy-cis-vacc-11-enoyl-[acyl-carrier protein]  (cytosol)
   Genes: GL538181_1_30

56. b-ketoacyl synthetase (Iso-C14:0), EC 2.3.1.179, 2.3.1.41
   12 H+ + 8 NADPH + 4 Malonyl-acyl-carrierprotein- + Iso-C6:0 ACP -> 4 H2O + 4 CO2 + 8 NADP + 4 ACP + Iso-C14:0 ACP  (cytosol)
   Genes: GL538181_1_27

57. b-ketoacyl synthetase (Iso-C15:0), EC 2.3.1.179, 2.3.1.41
   12 H+ + 8 NADPH + 4 Malonyl-acyl-carrierprotein- + Iso-C7:0 ACP -> 4 H2O + 4 CO2 + 8 NADP + 4 ACP + iso-C15:0 ACP  (cytosol)
   Genes: GL538181_1_27

58. b-ketoacyl synthetase (C15:0), EC 2.3.1.179, 2.3.1.41
   15 H+ + 10 NADPH + 5 Malonyl-acyl-carrierprotein- + Fatty Acid (n-C5:0 ACP) -> 5 H2O + 5 CO2 + 10 NADP + 5 ACP + pentadecanoyl-ACP (n-C15:0ACP)  (cytosol)
   Genes: GL538181_1_27

59. b-ketoacyl synthetase (Iso-C16:0), EC 2.3.1.179, 2.3.1.41
   15 H+ + 10 NADPH + 5 Malonyl-acyl-carrierprotein- + Iso-C6:0 ACP -> 5 H2O + 5 CO2 + 10 NADP + 5 ACP + Iso-C16:0 ACP  (cytosol)
   Genes: GL538181_1_27

60. b-ketoacyl synthetase (C17:0), EC 2.3.1.179, 2.3.1.41
   18 H+ + 12 NADPH + 6 Malonyl-acyl-carrierprotein- + Fatty Acid (n-C5:0 ACP) -> 6 H2O + 6 CO2 + 12 NADP + 6 ACP + heptadecanoyl-ACP (n-C17:0ACP)  (cytosol)
   Genes: GL538181_1_27